Bile acid synthesis in Mus musculus (part 4 of 4)
Subsystem of Mus musculus (SchroederLabWSU/ecMMU1868-TPS), a genome-scale metabolic model of Mus musculus. It holds 469 reactions and 75 genes.

- 20-Hydroxycholesterol [endoplasmic_reticulum] + Nicotinamide Adenine Dinucleotide [endoplasmic_reticulum] + 0.00238934 prot_P24815 [cytoplasm] → Proton [endoplasmic_reticulum] + Nicotinamide Adenine Dinucleotide - Reduced [endoplasmic_reticulum] + 7Alpha-Hydroxycholest-4-En-3-One [endoplasmic_reticulum]. 3Beta-Hydroxy-Delta5-Steroid Dehydrogenase, encoded by Hsd3b1.
- 20-Hydroxycholesterol [endoplasmic_reticulum] + Nicotinamide Adenine Dinucleotide [endoplasmic_reticulum] + 15.9406 prot_Q61694 [cytoplasm] → Proton [endoplasmic_reticulum] + Nicotinamide Adenine Dinucleotide - Reduced [endoplasmic_reticulum] + 7Alpha-Hydroxycholest-4-En-3-One [endoplasmic_reticulum]. 3Beta-Hydroxy-Delta5-Steroid Dehydrogenase, encoded by Hsd3b5.
- 20-Hydroxycholesterol [endoplasmic_reticulum] + Nicotinamide Adenine Dinucleotide [endoplasmic_reticulum] + 0.00238758 prot_P26150 [cytoplasm] → Proton [endoplasmic_reticulum] + Nicotinamide Adenine Dinucleotide - Reduced [endoplasmic_reticulum] + 7Alpha-Hydroxycholest-4-En-3-One [endoplasmic_reticulum]. 3Beta-Hydroxy-Delta5-Steroid Dehydrogenase, encoded by Hsd3b3.
- 20-Hydroxycholesterol [endoplasmic_reticulum] + Nicotinamide Adenine Dinucleotide [endoplasmic_reticulum] + 0.00238145 prot_P26149 [cytoplasm] → Proton [endoplasmic_reticulum] + Nicotinamide Adenine Dinucleotide - Reduced [endoplasmic_reticulum] + 7Alpha-Hydroxycholest-4-En-3-One [endoplasmic_reticulum]. 3Beta-Hydroxy-Delta5-Steroid Dehydrogenase, encoded by Hsd3b2.
- 20-Hydroxycholesterol [endoplasmic_reticulum] + Nicotinamide Adenine Dinucleotide [endoplasmic_reticulum] + 202.12 prot_Q3UIU9 [cytoplasm] → Proton [endoplasmic_reticulum] + Nicotinamide Adenine Dinucleotide - Reduced [endoplasmic_reticulum] + 7Alpha-Hydroxycholest-4-En-3-One [endoplasmic_reticulum]. 3Beta-Hydroxy-Delta5-Steroid Dehydrogenase, encoded by Hsd3b4.
- 20-Hydroxycholesterol + Nicotinamide Adenine Dinucleotide → Proton + Nicotinamide Adenine Dinucleotide - Reduced + 7Alpha-Hydroxycholest-4-En-3-One in the endoplasmic_reticulum. 3Beta-Hydroxy-Delta5-Steroid Dehydrogenase, encoded by Hsd3b8.
- Cholesterol [endoplasmic_reticulum] + Proton [endoplasmic_reticulum] + Nicotinamide Adenine Dinucleotide Phosphate - Reduced [endoplasmic_reticulum] + Oxygen [endoplasmic_reticulum] + 23.9878 prot_Q9Z0F5 [cytoplasm] → Water [endoplasmic_reticulum] + Nicotinamide Adenine Dinucleotide Phosphate [endoplasmic_reticulum] + 27-Hydroxycholesterol [endoplasmic_reticulum]. Cholesterol 25-Hydroxylase, encoded by Ch25h.
- Cholesterol + Proton + Nicotinamide Adenine Dinucleotide Phosphate - Reduced + Oxygen + 23.9878 prot_Q9Z0F5 → Water + Nicotinamide Adenine Dinucleotide Phosphate + 27-Hydroxycholesterol in the cytoplasm. Cholesterol 25-Hydroxylase, encoded by Ch25h.
- Proton + Nicotinamide Adenine Dinucleotide Phosphate - Reduced + Oxygen + 0.912804 prot_standard + 27-Hydroxycholesterol → Water + Nicotinamide Adenine Dinucleotide Phosphate + 7Alpha,27-Dihydroxycholesterol in the cytoplasm. RE1803 (EC 1.14.13.17), no gene assigned.
- Lithocholate + 2 Proton + Nicotinamide Adenine Dinucleotide Phosphate - Reduced + Oxygen + 0.13059 prot_D3Z707 → Hyodesoxycholic Acid + Water + Nicotinamide Adenine Dinucleotide Phosphate in the cytoplasm. Lithocholic acid 1beta-hydroxylase, encoded by Cyp3a25.
- Hyodesoxycholic Acid + 0.0116948 prot_P70691 + Uridine-5'-Diphosphate-Glucuronate → Proton + Hyodeoxycholic acid-24glucuronide, HDCA-24G + Uridine Diphosphate in the cytoplasm. UDP-Glucuronosyltransferase (UGT) cytosolic (hyodeoxycholic acid), encoded by Ugt1a2.
- Hyodesoxycholic Acid + 0.0116328 prot_Q80X89 + Uridine-5'-Diphosphate-Glucuronate → Proton + Hyodeoxycholic acid-24glucuronide, HDCA-24G + Uridine Diphosphate in the cytoplasm. UDP-Glucuronosyltransferase (UGT) cytosolic (hyodeoxycholic acid), encoded by Ugt2a1.
- Hyodesoxycholic Acid + 0.0118566 prot_Q8BWQ1 + Uridine-5'-Diphosphate-Glucuronate → Proton + Hyodeoxycholic acid-24glucuronide, HDCA-24G + Uridine Diphosphate in the cytoplasm. UDP-Glucuronosyltransferase (UGT) cytosolic (hyodeoxycholic acid), encoded by Ugt2a3.
- Hyodesoxycholic Acid + 0.0118198 prot_Q91WH2 + Uridine-5'-Diphosphate-Glucuronate → Proton + Hyodeoxycholic acid-6glucuronide, HDCA-6G + Uridine Diphosphate in the cytoplasm. UDP-Glucuronosyltransferase (UGT) cytosolic (hyodeoxycholic acid), encoded by Ugt2b38.
- Hyodesoxycholic Acid + 0.00972736 prot_E9PZ30 + Uridine-5'-Diphosphate-Glucuronate → Proton + Hyodeoxycholic acid-6glucuronide, HDCA-6G + Uridine Diphosphate in the cytoplasm. UDP-Glucuronosyltransferase (UGT) cytosolic (hyodeoxycholic acid), encoded by Ugt2b34.
- Hyodesoxycholic Acid + 0.0117978 prot_Q8VCN3 + Uridine-5'-Diphosphate-Glucuronate → Proton + Hyodeoxycholic acid-6glucuronide, HDCA-6G + Uridine Diphosphate in the cytoplasm. UDP-Glucuronosyltransferase (UGT) cytosolic (hyodeoxycholic acid), encoded by Ugt2b37.
- Hyodesoxycholic Acid + 0.0118091 prot_Q8K169 + Uridine-5'-Diphosphate-Glucuronate → Proton + Hyodeoxycholic acid-6glucuronide, HDCA-6G + Uridine Diphosphate in the cytoplasm. UDP-Glucuronosyltransferase (UGT) cytosolic (hyodeoxycholic acid), encoded by Ugt2b5.
- Hyodesoxycholic Acid + 0.0113713 prot_B7ZP03 + Uridine-5'-Diphosphate-Glucuronate → Proton + Hyodeoxycholic acid-6glucuronide, HDCA-6G + Uridine Diphosphate in the cytoplasm. UDP-Glucuronosyltransferase (UGT) cytosolic (hyodeoxycholic acid), encoded by Ugt2b36.
- Hyodesoxycholic Acid + 0.0117464 prot_Q3UEI8 + Uridine-5'-Diphosphate-Glucuronate → Proton + Hyodeoxycholic acid-6glucuronide, HDCA-6G + Uridine Diphosphate in the cytoplasm. UDP-Glucuronosyltransferase (UGT) cytosolic (hyodeoxycholic acid), encoded by Ugt2b35.
- Hyodesoxycholic Acid + 0.01167 prot_Q8R084 + Uridine-5'-Diphosphate-Glucuronate → Proton + Hyodeoxycholic acid-6glucuronide, HDCA-6G + Uridine Diphosphate in the cytoplasm. UDP-Glucuronosyltransferase (UGT) cytosolic (hyodeoxycholic acid), encoded by Ugt2b1.
- Hyodesoxycholic Acid + 0.0116328 prot_Q80X89 + Uridine-5'-Diphosphate-Glucuronate → Proton + Hyodeoxycholic acid-6glucuronide, HDCA-6G + Uridine Diphosphate in the cytoplasm. UDP-Glucuronosyltransferase (UGT) cytosolic (hyodeoxycholic acid), encoded by Ugt2a1.
- Hyodesoxycholic Acid + 0.0118566 prot_Q8BWQ1 + Uridine-5'-Diphosphate-Glucuronate → Proton + Hyodeoxycholic acid-6glucuronide, HDCA-6G + Uridine Diphosphate in the cytoplasm. UDP-Glucuronosyltransferase (UGT) cytosolic (hyodeoxycholic acid), encoded by Ugt2a3.
- Lithocholate + 2 Proton + Nicotinamide Adenine Dinucleotide Phosphate - Reduced + Oxygen + 0.526455 prot_Q3UW87 → Hyodesoxycholic Acid + Water + Nicotinamide Adenine Dinucleotide Phosphate in the cytoplasm. Lithocholic acid 1beta-hydroxylase, encoded by Cyp3a13.
- Lithocholate + 2 Proton + Nicotinamide Adenine Dinucleotide Phosphate - Reduced + Oxygen + 0.357375 prot_Q2KHL4 → Hyodesoxycholic Acid + Water + Nicotinamide Adenine Dinucleotide Phosphate in the cytoplasm. Lithocholic acid 1beta-hydroxylase, encoded by Cyp3a16.
- Lithocholate + 2 Proton + Nicotinamide Adenine Dinucleotide Phosphate - Reduced + Oxygen + 3.34191 prot_Q9EQW4 → Hyodesoxycholic Acid + Water + Nicotinamide Adenine Dinucleotide Phosphate in the cytoplasm. Lithocholic acid 1beta-hydroxylase, encoded by Cyp3a44.
- Lithocholate + 2 Proton + Nicotinamide Adenine Dinucleotide Phosphate - Reduced + Oxygen + 0.304686 prot_Q3UEN8 → Hyodesoxycholic Acid + Water + Nicotinamide Adenine Dinucleotide Phosphate in the cytoplasm. Lithocholic acid 1beta-hydroxylase, encoded by Cyp3a11.
- Lithocholate + 2 Proton + Nicotinamide Adenine Dinucleotide Phosphate - Reduced + Oxygen + 0.228801 prot_A0A0G2JE14 → Hyodesoxycholic Acid + Water + Nicotinamide Adenine Dinucleotide Phosphate in the cytoplasm. Lithocholic acid 1beta-hydroxylase, encoded by Cyp3a59.
- Lithocholate + 2 Proton + Nicotinamide Adenine Dinucleotide Phosphate - Reduced + Oxygen + 1.23229 prot_D3YYZ0 → Hyodesoxycholic Acid + Water + Nicotinamide Adenine Dinucleotide Phosphate in the cytoplasm. Lithocholic acid 1beta-hydroxylase, encoded by Cyp3a57.
- Lithocholate + 2 Proton + Nicotinamide Adenine Dinucleotide Phosphate - Reduced + Oxygen + 0.224103 prot_Q9JMA7 → Hyodesoxycholic Acid + Water + Nicotinamide Adenine Dinucleotide Phosphate in the cytoplasm. Lithocholic acid 1beta-hydroxylase, encoded by Cyp3a41b.
- Lithocholate + 0.0116948 prot_P70691 + Uridine-5'-Diphosphate-Glucuronate → Lithocholic acid-24glucuronide, CDCA-24G + Uridine Diphosphate in the cytoplasm. UDP-Glucuronosyltransferase (UGT) cytosolic (lithocholic acid), encoded by Ugt1a2.
- Lithocholate + 0.0117464 prot_Q3UEI8 + Uridine-5'-Diphosphate-Glucuronate → Lithocholic acid-24glucuronide, CDCA-24G + Uridine Diphosphate in the cytoplasm. UDP-Glucuronosyltransferase (UGT) cytosolic (lithocholic acid), encoded by Ugt2b35.
- Lithocholate + 0.0113713 prot_B7ZP03 + Uridine-5'-Diphosphate-Glucuronate → Lithocholic acid-24glucuronide, CDCA-24G + Uridine Diphosphate in the cytoplasm. UDP-Glucuronosyltransferase (UGT) cytosolic (lithocholic acid), encoded by Ugt2b36.
- Lithocholate + 0.0116328 prot_Q80X89 + Uridine-5'-Diphosphate-Glucuronate → Lithocholic acid-24glucuronide, CDCA-24G + Uridine Diphosphate in the cytoplasm. UDP-Glucuronosyltransferase (UGT) cytosolic (lithocholic acid), encoded by Ugt2a1.
- Lithocholate + 0.0118566 prot_Q8BWQ1 + Uridine-5'-Diphosphate-Glucuronate → Lithocholic acid-24glucuronide, CDCA-24G + Uridine Diphosphate in the cytoplasm. UDP-Glucuronosyltransferase (UGT) cytosolic (lithocholic acid), encoded by Ugt2a3.
- Lithocholate [endoplasmic_reticulum] + 0.0116948 prot_P70691 [cytoplasm] + Uridine-5'-Diphosphate-Glucuronate [endoplasmic_reticulum] → Lithocholic acid-24glucuronide, CDCA-24G [endoplasmic_reticulum] + Uridine Diphosphate [endoplasmic_reticulum]. UDP-Glucuronosyltransferase (UGT) ER (lithocholic acid), encoded by Ugt1a2.
- Lithocholate [endoplasmic_reticulum] + 0.0117464 prot_Q3UEI8 [cytoplasm] + Uridine-5'-Diphosphate-Glucuronate [endoplasmic_reticulum] → Lithocholic acid-24glucuronide, CDCA-24G [endoplasmic_reticulum] + Uridine Diphosphate [endoplasmic_reticulum]. UDP-Glucuronosyltransferase (UGT) ER (lithocholic acid), encoded by Ugt2b35.
- Lithocholate [endoplasmic_reticulum] + 0.0113713 prot_B7ZP03 [cytoplasm] + Uridine-5'-Diphosphate-Glucuronate [endoplasmic_reticulum] → Lithocholic acid-24glucuronide, CDCA-24G [endoplasmic_reticulum] + Uridine Diphosphate [endoplasmic_reticulum]. UDP-Glucuronosyltransferase (UGT) ER (lithocholic acid), encoded by Ugt2b36.
- Lithocholate [endoplasmic_reticulum] + 0.0116328 prot_Q80X89 [cytoplasm] + Uridine-5'-Diphosphate-Glucuronate [endoplasmic_reticulum] → Lithocholic acid-24glucuronide, CDCA-24G [endoplasmic_reticulum] + Uridine Diphosphate [endoplasmic_reticulum]. UDP-Glucuronosyltransferase (UGT) ER (lithocholic acid), encoded by Ugt2a1.
- Lithocholate [endoplasmic_reticulum] + 0.0118566 prot_Q8BWQ1 [cytoplasm] + Uridine-5'-Diphosphate-Glucuronate [endoplasmic_reticulum] → Lithocholic acid-24glucuronide, CDCA-24G [endoplasmic_reticulum] + Uridine Diphosphate [endoplasmic_reticulum]. UDP-Glucuronosyltransferase (UGT) ER (lithocholic acid), encoded by Ugt2a3.
- Lithocholate + 0.0117464 prot_Q3UEI8 + Uridine-5'-Diphosphate-Glucuronate → Lithocholic acid-3glucuronide, CDCA-3G + Uridine Diphosphate in the cytoplasm. UDP-Glucuronosyltransferase (UGT) cytosolic (lithocholic acid), encoded by Ugt2b35.
- Lithocholate + 0.0113713 prot_B7ZP03 + Uridine-5'-Diphosphate-Glucuronate → Lithocholic acid-3glucuronide, CDCA-3G + Uridine Diphosphate in the cytoplasm. UDP-Glucuronosyltransferase (UGT) cytosolic (lithocholic acid), encoded by Ugt2b36.
- Lithocholate + 0.0116328 prot_Q80X89 + Uridine-5'-Diphosphate-Glucuronate → Lithocholic acid-3glucuronide, CDCA-3G + Uridine Diphosphate in the cytoplasm. UDP-Glucuronosyltransferase (UGT) cytosolic (lithocholic acid), encoded by Ugt2a1.
- Lithocholate + 0.0118566 prot_Q8BWQ1 + Uridine-5'-Diphosphate-Glucuronate → Lithocholic acid-3glucuronide, CDCA-3G + Uridine Diphosphate in the cytoplasm. UDP-Glucuronosyltransferase (UGT) cytosolic (lithocholic acid), encoded by Ugt2a3.
- Lithocholate [endoplasmic_reticulum] + 0.0117464 prot_Q3UEI8 [cytoplasm] + Uridine-5'-Diphosphate-Glucuronate [endoplasmic_reticulum] → Lithocholic acid-3glucuronide, CDCA-3G [endoplasmic_reticulum] + Uridine Diphosphate [endoplasmic_reticulum]. UDP-Glucuronosyltransferase (UGT) ER (lithocholic acid), encoded by Ugt2b35.
- Lithocholate [endoplasmic_reticulum] + 0.0113713 prot_B7ZP03 [cytoplasm] + Uridine-5'-Diphosphate-Glucuronate [endoplasmic_reticulum] → Lithocholic acid-3glucuronide, CDCA-3G [endoplasmic_reticulum] + Uridine Diphosphate [endoplasmic_reticulum]. UDP-Glucuronosyltransferase (UGT) ER (lithocholic acid), encoded by Ugt2b36.
- Lithocholate [endoplasmic_reticulum] + 0.0116328 prot_Q80X89 [cytoplasm] + Uridine-5'-Diphosphate-Glucuronate [endoplasmic_reticulum] → Lithocholic acid-3glucuronide, CDCA-3G [endoplasmic_reticulum] + Uridine Diphosphate [endoplasmic_reticulum]. UDP-Glucuronosyltransferase (UGT) ER (lithocholic acid), encoded by Ugt2a1.
- Lithocholate [endoplasmic_reticulum] + 0.0118566 prot_Q8BWQ1 [cytoplasm] + Uridine-5'-Diphosphate-Glucuronate [endoplasmic_reticulum] → Lithocholic acid-3glucuronide, CDCA-3G [endoplasmic_reticulum] + Uridine Diphosphate [endoplasmic_reticulum]. UDP-Glucuronosyltransferase (UGT) ER (lithocholic acid), encoded by Ugt2a3.
- Lithocholate + 3'-Phosphoadenylyl Sulfate + 4.61292 prot_P52843 → Proton + Lithocholic acid 3-sulfate + Adenosine 3,5-Bismonophosphate in the cytoplasm. Lithocholic acid sulfotransferase, encoded by Sult2a1.
- Lithocholate + 3'-Phosphoadenylyl Sulfate + 116.612 prot_V9GWV0 → Proton + Lithocholic acid 3-sulfate + Adenosine 3,5-Bismonophosphate in the cytoplasm. Lithocholic acid sulfotransferase, encoded by Sult2a6.
- Lithocholate + 3'-Phosphoadenylyl Sulfate + 5.94536 prot_D3Z6M7 → Proton + Lithocholic acid 3-sulfate + Adenosine 3,5-Bismonophosphate in the cytoplasm. Lithocholic acid sulfotransferase, encoded by Sult2a5.
- Lithocholate + 3'-Phosphoadenylyl Sulfate + 10.3089 prot_D3Z1W5 → Proton + Lithocholic acid 3-sulfate + Adenosine 3,5-Bismonophosphate in the cytoplasm. Lithocholic acid sulfotransferase, encoded by Sult2a3.
- Lithocholate + 3'-Phosphoadenylyl Sulfate + 5.94536 prot_D3Z6M7 → Proton + Lithocholic acid 3-sulfate + Adenosine 3,5-Bismonophosphate in the cytoplasm. Lithocholic acid sulfotransferase, encoded by Sult2a4.
- Proton [mitochondrion] + Nicotinamide Adenine Dinucleotide Phosphate - Reduced [mitochondrion] + Oxygen [mitochondrion] + 2.73962 prot_Q99LX3 [cytoplasm] + 5Beta-Cholestane-3Alpha,7Alpha,12Alpha-Triol [mitochondrion] → Water [mitochondrion] + Nicotinamide Adenine Dinucleotide Phosphate [mitochondrion] + 5Beta-Cholestane-3Alpha,7Alpha,12Alpha,26-Tetrol [mitochondrion]. 5-beta-cholestane-3-alpha,7-alpha,12-alpha-triol 27-hydroxylase (EC 1.14.13.15), encoded by Cyp27a1.
- Cholesterol [mitochondrion] + Proton [mitochondrion] + Nicotinamide Adenine Dinucleotide Phosphate - Reduced [mitochondrion] + Oxygen [mitochondrion] + 2.73962 prot_Q99LX3 [cytoplasm] → Water [mitochondrion] + Nicotinamide Adenine Dinucleotide Phosphate [mitochondrion] + 27-Hydroxycholesterol [mitochondrion]. Cytochrome P450 27 (EC 1.14.13.15), encoded by Cyp27a1.
- Nicotinamide Adenine Dinucleotide [mitochondrion] + 0.912804 prot_standard [cytoplasm] + 27-Hydroxycholesterol [mitochondrion] → Proton [mitochondrion] + Nicotinamide Adenine Dinucleotide - Reduced [mitochondrion] + 7Alpha-Hydroxycholest-4-En-3-One [mitochondrion]. RE2814, no gene assigned.
- Proton [mitochondrion] + Nicotinamide Adenine Dinucleotide - Reduced [mitochondrion] + 0.00238451 prot_O35469 [cytoplasm] + 7Alpha-Hydroxycholest-4-En-3-One [mitochondrion] → 20-Hydroxycholesterol [mitochondrion] + Nicotinamide Adenine Dinucleotide [mitochondrion]. Steroid Delta-Isomerase (reversible), encoded by Hsd3b6.
- 20-Hydroxycholesterol [mitochondrion] + Nicotinamide Adenine Dinucleotide [mitochondrion] + 0.00238451 prot_O35469 [cytoplasm] → Proton [mitochondrion] + Nicotinamide Adenine Dinucleotide - Reduced [mitochondrion] + 7Alpha-Hydroxycholest-4-En-3-One [mitochondrion]. Steroid Delta-Isomerase, encoded by Hsd3b6.
- Proton [mitochondrion] + Nicotinamide Adenine Dinucleotide - Reduced [mitochondrion] + 0.00238934 prot_P24815 [cytoplasm] + 7Alpha-Hydroxycholest-4-En-3-One [mitochondrion] → 20-Hydroxycholesterol [mitochondrion] + Nicotinamide Adenine Dinucleotide [mitochondrion]. Steroid Delta-Isomerase (reversible), encoded by Hsd3b1.
- 20-Hydroxycholesterol [mitochondrion] + Nicotinamide Adenine Dinucleotide [mitochondrion] + 0.00238934 prot_P24815 [cytoplasm] → Proton [mitochondrion] + Nicotinamide Adenine Dinucleotide - Reduced [mitochondrion] + 7Alpha-Hydroxycholest-4-En-3-One [mitochondrion]. Steroid Delta-Isomerase, encoded by Hsd3b1.
- Proton [mitochondrion] + Nicotinamide Adenine Dinucleotide - Reduced [mitochondrion] + 15.9406 prot_Q61694 [cytoplasm] + 7Alpha-Hydroxycholest-4-En-3-One [mitochondrion] → 20-Hydroxycholesterol [mitochondrion] + Nicotinamide Adenine Dinucleotide [mitochondrion]. Steroid Delta-Isomerase (reversible), encoded by Hsd3b5.
- 20-Hydroxycholesterol [mitochondrion] + Nicotinamide Adenine Dinucleotide [mitochondrion] + 15.9406 prot_Q61694 [cytoplasm] → Proton [mitochondrion] + Nicotinamide Adenine Dinucleotide - Reduced [mitochondrion] + 7Alpha-Hydroxycholest-4-En-3-One [mitochondrion]. Steroid Delta-Isomerase, encoded by Hsd3b5.
- Proton [mitochondrion] + Nicotinamide Adenine Dinucleotide - Reduced [mitochondrion] + 0.00238758 prot_P26150 [cytoplasm] + 7Alpha-Hydroxycholest-4-En-3-One [mitochondrion] → 20-Hydroxycholesterol [mitochondrion] + Nicotinamide Adenine Dinucleotide [mitochondrion]. Steroid Delta-Isomerase (reversible), encoded by Hsd3b3.
- 20-Hydroxycholesterol [mitochondrion] + Nicotinamide Adenine Dinucleotide [mitochondrion] + 0.00238758 prot_P26150 [cytoplasm] → Proton [mitochondrion] + Nicotinamide Adenine Dinucleotide - Reduced [mitochondrion] + 7Alpha-Hydroxycholest-4-En-3-One [mitochondrion]. Steroid Delta-Isomerase, encoded by Hsd3b3.
- Proton [mitochondrion] + Nicotinamide Adenine Dinucleotide - Reduced [mitochondrion] + 0.00238145 prot_P26149 [cytoplasm] + 7Alpha-Hydroxycholest-4-En-3-One [mitochondrion] → 20-Hydroxycholesterol [mitochondrion] + Nicotinamide Adenine Dinucleotide [mitochondrion]. Steroid Delta-Isomerase (reversible), encoded by Hsd3b2.
- 20-Hydroxycholesterol [mitochondrion] + Nicotinamide Adenine Dinucleotide [mitochondrion] + 0.00238145 prot_P26149 [cytoplasm] → Proton [mitochondrion] + Nicotinamide Adenine Dinucleotide - Reduced [mitochondrion] + 7Alpha-Hydroxycholest-4-En-3-One [mitochondrion]. Steroid Delta-Isomerase, encoded by Hsd3b2.
- Proton [mitochondrion] + Nicotinamide Adenine Dinucleotide - Reduced [mitochondrion] + 2148.46 prot_Q3UIU9 [cytoplasm] + 7Alpha-Hydroxycholest-4-En-3-One [mitochondrion] → 20-Hydroxycholesterol [mitochondrion] + Nicotinamide Adenine Dinucleotide [mitochondrion]. Steroid Delta-Isomerase (reversible), encoded by Hsd3b4.
- 20-Hydroxycholesterol [mitochondrion] + Nicotinamide Adenine Dinucleotide [mitochondrion] + 202.12 prot_Q3UIU9 [cytoplasm] → Proton [mitochondrion] + Nicotinamide Adenine Dinucleotide - Reduced [mitochondrion] + 7Alpha-Hydroxycholest-4-En-3-One [mitochondrion]. Steroid Delta-Isomerase, encoded by Hsd3b4.
- Proton + Nicotinamide Adenine Dinucleotide - Reduced + 7Alpha-Hydroxycholest-4-En-3-One → 20-Hydroxycholesterol + Nicotinamide Adenine Dinucleotide in the mitochondrion. Steroid Delta-Isomerase (reversible), encoded by Hsd3b8.
- 20-Hydroxycholesterol + Nicotinamide Adenine Dinucleotide → Proton + Nicotinamide Adenine Dinucleotide - Reduced + 7Alpha-Hydroxycholest-4-En-3-One in the mitochondrion. Steroid Delta-Isomerase, encoded by Hsd3b8.
- 2 Proton [mitochondrion] + 2 Nicotinamide Adenine Dinucleotide Phosphate - Reduced [mitochondrion] + 0.912804 prot_standard [cytoplasm] + 7Alpha-Hydroxycholest-4-En-3-One [mitochondrion] → 2 Nicotinamide Adenine Dinucleotide Phosphate [mitochondrion] + 5Beta-Cholestane-3Alpha,7Alpha-Diol [mitochondrion]. 3Alpha-Hydroxysteroid 3-Dehydrogenase (Si-Specific) (reversible), no gene assigned.
- Proton [mitochondrion] + Nicotinamide Adenine Dinucleotide Phosphate - Reduced [mitochondrion] + Oxygen [mitochondrion] + 2.73962 prot_Q99LX3 [cytoplasm] + 5Beta-Cholestane-3Alpha,7Alpha-Diol [mitochondrion] → Water [mitochondrion] + Nicotinamide Adenine Dinucleotide Phosphate [mitochondrion] + 5Beta-Cholestane-3Alpha,7Alpha,26-Triol [mitochondrion]. 5-beta-cytochrome P450, family 27, subfamily A, polypeptide 1 (EC 1.14.13.15), encoded by Cyp27a1.
- Nicotinamide Adenine Dinucleotide Phosphate [mitochondrion] + 3.82869 prot_Q99LX3 [cytoplasm] + 5Beta-Cholestane-3Alpha,7Alpha,26-Triol [mitochondrion] → Proton [mitochondrion] + Nicotinamide Adenine Dinucleotide Phosphate - Reduced [mitochondrion] + 3Alpha,7Alpha-Dihydroxy-5Beta-Cholestan-26-Al [mitochondrion]. Cholestanetriol 26-Monooxygenase, encoded by Cyp27a1.
- Nicotinamide Adenine Dinucleotide Phosphate - Reduced [mitochondrion] + Oxygen [mitochondrion] + 2.73962 prot_Q99LX3 [cytoplasm] + 3Alpha,7Alpha-Dihydroxy-5Beta-Cholestan-26-Al [mitochondrion] → 3Alpha,7Alpha-Dihydroxy-5Beta-Cholestanate [mitochondrion] + Water [mitochondrion] + Nicotinamide Adenine Dinucleotide Phosphate [mitochondrion]. Cytochrome P450 27 (EC 1.14.13.15), encoded by Cyp27a1.
- 3Alpha,7Alpha-Dihydroxy-5Beta-Cholestanate [mitochondrion] + 2 Proton [mitochondrion] + Nicotinamide Adenine Dinucleotide Phosphate - Reduced [mitochondrion] + 2.73962 prot_Q99LX3 [cytoplasm] → Water [mitochondrion] + Nicotinamide Adenine Dinucleotide Phosphate [mitochondrion] + 3Alpha,7Alpha-Dihydroxy-5Beta-Cholestan-26-Al [mitochondrion]. RE1807 (reversible), encoded by Cyp27a1.
- Proton [mitochondrion] + Nicotinamide Adenine Dinucleotide - Reduced [mitochondrion] + 93.3709 prot_Q99LX3 [cytoplasm] + 3Alpha,7Alpha-Dihydroxy-5Beta-Cholestan-26-Al [mitochondrion] → Nicotinamide Adenine Dinucleotide [mitochondrion] + 5Beta-Cholestane-3Alpha,7Alpha,26-Triol [mitochondrion]. RE1804M (reversible), encoded by Cyp27a1.
- Proton [mitochondrion] + Nicotinamide Adenine Dinucleotide Phosphate - Reduced [mitochondrion] + Oxygen [mitochondrion] + 2.73962 prot_Q99LX3 [cytoplasm] + 5Beta-Cholestane-3Alpha,7Alpha,26-Triol [mitochondrion] → 2 Water [mitochondrion] + Nicotinamide Adenine Dinucleotide Phosphate [mitochondrion] + 3Alpha,7Alpha-Dihydroxy-5Beta-Cholestan-26-Al [mitochondrion]. 5-beta-cytochrome P450, family 27, subfamily A, polypeptide 1, encoded by Cyp27a1.
- Water [mitochondrion] + Nicotinamide Adenine Dinucleotide Phosphate [mitochondrion] + 3.82869 prot_Q99LX3 [cytoplasm] + 3Alpha,7Alpha-Dihydroxy-5Beta-Cholestan-26-Al [mitochondrion] → 3Alpha,7Alpha-Dihydroxy-5Beta-Cholestanate [mitochondrion] + 2 Proton [mitochondrion] + Nicotinamide Adenine Dinucleotide Phosphate - Reduced [mitochondrion]. RE1807, encoded by Cyp27a1.
- Nicotinamide Adenine Dinucleotide [mitochondrion] + 3.38176 prot_Q99LX3 [cytoplasm] + 5Beta-Cholestane-3Alpha,7Alpha,26-Triol [mitochondrion] → Proton [mitochondrion] + Nicotinamide Adenine Dinucleotide - Reduced [mitochondrion] + 3Alpha,7Alpha-Dihydroxy-5Beta-Cholestan-26-Al [mitochondrion]. RE1804M, encoded by Cyp27a1.
- 2 Nicotinamide Adenine Dinucleotide Phosphate [mitochondrion] + 0.912804 prot_standard [cytoplasm] + 5Beta-Cholestane-3Alpha,7Alpha-Diol [mitochondrion] → 2 Proton [mitochondrion] + 2 Nicotinamide Adenine Dinucleotide Phosphate - Reduced [mitochondrion] + 7Alpha-Hydroxycholest-4-En-3-One [mitochondrion]. 3Alpha-Hydroxysteroid 3-Dehydrogenase (Si-Specific), no gene assigned.
- Proton [mitochondrion] + Nicotinamide Adenine Dinucleotide - Reduced [mitochondrion] + 0.912804 prot_standard [cytoplasm] + 7Alpha-Hydroxycholest-4-En-3-One [mitochondrion] → Nicotinamide Adenine Dinucleotide [mitochondrion] + 27-Hydroxycholesterol [mitochondrion]. RE2814 (reversible), no gene assigned.
- Cholesterol [endoplasmic_reticulum] + Proton [endoplasmic_reticulum] + Nicotinamide Adenine Dinucleotide Phosphate - Reduced [endoplasmic_reticulum] + Oxygen [endoplasmic_reticulum] + 143.47 prot_Q9WVK8 [cytoplasm] → Water [endoplasmic_reticulum] + Nicotinamide Adenine Dinucleotide Phosphate [endoplasmic_reticulum] + (24S)-24-Hydroxycholesterol [endoplasmic_reticulum]. Cytochrome P450, family 46, subfamily A, polypeptide 1 (EC 1.14.13.98), encoded by Cyp46a1.
- Proton [endoplasmic_reticulum] + Nicotinamide Adenine Dinucleotide Phosphate - Reduced [endoplasmic_reticulum] + Oxygen [endoplasmic_reticulum] + 0.467894 prot_Q544S6 [cytoplasm] + (24S)-24-Hydroxycholesterol [endoplasmic_reticulum] → Water [endoplasmic_reticulum] + Nicotinamide Adenine Dinucleotide Phosphate [endoplasmic_reticulum] + (24S)-7Alpha,24-Dihydroxycholesterol [endoplasmic_reticulum]. Oxysterol 7-alpha-hydroxylase (EC 1.14.13.99), encoded by Cyp39a1.
- Cholesterol [endoplasmic_reticulum] + Proton [endoplasmic_reticulum] + Nicotinamide Adenine Dinucleotide Phosphate - Reduced [endoplasmic_reticulum] + Oxygen [endoplasmic_reticulum] + 19.105 prot_A1L3S6 [cytoplasm] → Water [endoplasmic_reticulum] + Nicotinamide Adenine Dinucleotide Phosphate [endoplasmic_reticulum] + 20-Hydroxycholesterol [endoplasmic_reticulum]. Cytochrome P450, family 7, subfamily A, polypeptide 1 (EC 1.14.13.17), encoded by Cyp7a1.
- Cholate [endoplasmic_reticulum] + Water [endoplasmic_reticulum] + Nicotinamide Adenine Dinucleotide Phosphate [endoplasmic_reticulum] + 19.105 prot_A1L3S6 [cytoplasm] → Deoxycholate [endoplasmic_reticulum] + Proton [endoplasmic_reticulum] + Nicotinamide Adenine Dinucleotide Phosphate - Reduced [endoplasmic_reticulum] + Oxygen [endoplasmic_reticulum]. RE2112R, encoded by Cyp7a1.
- Deoxycholate [endoplasmic_reticulum] + 0.0117464 prot_Q3UEI8 [cytoplasm] + Uridine-5'-Diphosphate-Glucuronate [endoplasmic_reticulum] → Deoxycholic acid-24glucuronide, CDA-24G [endoplasmic_reticulum] + Uridine Diphosphate [endoplasmic_reticulum]. UDP-Glucuronosyltransferase (UGT) ER (deoxycholic acid), encoded by Ugt2b35.
- Deoxycholate [endoplasmic_reticulum] + 0.0113713 prot_B7ZP03 [cytoplasm] + Uridine-5'-Diphosphate-Glucuronate [endoplasmic_reticulum] → Deoxycholic acid-24glucuronide, CDA-24G [endoplasmic_reticulum] + Uridine Diphosphate [endoplasmic_reticulum]. UDP-Glucuronosyltransferase (UGT) ER (deoxycholic acid), encoded by Ugt2b36.
- Deoxycholate [endoplasmic_reticulum] + 0.0116328 prot_Q80X89 [cytoplasm] + Uridine-5'-Diphosphate-Glucuronate [endoplasmic_reticulum] → Deoxycholic acid-24glucuronide, CDA-24G [endoplasmic_reticulum] + Uridine Diphosphate [endoplasmic_reticulum]. UDP-Glucuronosyltransferase (UGT) ER (deoxycholic acid), encoded by Ugt2a1.
- Deoxycholate [endoplasmic_reticulum] + 0.0117464 prot_Q3UEI8 [cytoplasm] + Uridine-5'-Diphosphate-Glucuronate [endoplasmic_reticulum] → Deoxycholic acid-3glucuronide, CDA-3G [endoplasmic_reticulum] + Uridine Diphosphate [endoplasmic_reticulum]. UDP-Glucuronosyltransferase (UGT) ER (deoxycholic acid), encoded by Ugt2b35.
- Deoxycholate [endoplasmic_reticulum] + 0.0113713 prot_B7ZP03 [cytoplasm] + Uridine-5'-Diphosphate-Glucuronate [endoplasmic_reticulum] → Deoxycholic acid-3glucuronide, CDA-3G [endoplasmic_reticulum] + Uridine Diphosphate [endoplasmic_reticulum]. UDP-Glucuronosyltransferase (UGT) ER (deoxycholic acid), encoded by Ugt2b36.
- Deoxycholate [endoplasmic_reticulum] + 0.0116328 prot_Q80X89 [cytoplasm] + Uridine-5'-Diphosphate-Glucuronate [endoplasmic_reticulum] → Deoxycholic acid-3glucuronide, CDA-3G [endoplasmic_reticulum] + Uridine Diphosphate [endoplasmic_reticulum]. UDP-Glucuronosyltransferase (UGT) ER (deoxycholic acid), encoded by Ugt2a1.
- Adenosine Triphosphate [endoplasmic_reticulum] + Coenzyme A [endoplasmic_reticulum] + Deoxycholate [endoplasmic_reticulum] + 91.7931 prot_Q4LDG0 [cytoplasm] → Deoxycholoyl Coenzyme A [endoplasmic_reticulum] + Adenosine Monophosphate [endoplasmic_reticulum] + Diphosphate [endoplasmic_reticulum]. Cholate- Coenzyme A Ligase, encoded by Slc27a5.
- Lithocholate + Proton + Nicotinamide Adenine Dinucleotide Phosphate - Reduced + Oxygen + 0.912804 prot_standard → Deoxycholate + Water + Nicotinamide Adenine Dinucleotide Phosphate in the cytoplasm. RE2636, no gene assigned.
- Lithocholate [endoplasmic_reticulum] + Proton [endoplasmic_reticulum] + Nicotinamide Adenine Dinucleotide Phosphate - Reduced [endoplasmic_reticulum] + Oxygen [endoplasmic_reticulum] + 4.97963 prot_O88962 [cytoplasm] → Deoxycholate [endoplasmic_reticulum] + Water [endoplasmic_reticulum] + Nicotinamide Adenine Dinucleotide Phosphate [endoplasmic_reticulum]. RE2636, encoded by Cyp8b1.
- Adenosine Triphosphate [peroxisome] + Coenzyme A [peroxisome] + 3Alpha,7Alpha-Dihydroxy-5Beta-Cholestanate [peroxisome] + 5.5421 prot_O35488 [cytoplasm] → Adenosine Monophosphate [peroxisome] + 3Alpha,7Alpha-Dihydroxy-5Beta-Cholestanoyl Coenzyme A [peroxisome] + Diphosphate [peroxisome]. Very-long-chain-fatty-acid-CoA ligase (EC 6.2.1.7), encoded by Slc27a2.
- Adenosine Triphosphate [peroxisome] + Coenzyme A [peroxisome] + 3Alpha,7Alpha-Dihydroxy-5Beta-Cholestanate [peroxisome] + 91.7931 prot_Q4LDG0 [cytoplasm] → Adenosine Monophosphate [peroxisome] + 3Alpha,7Alpha-Dihydroxy-5Beta-Cholestanoyl Coenzyme A [peroxisome] + Diphosphate [peroxisome]. Very-long-chain-fatty-acid-CoA ligase (EC 6.2.1.7), encoded by Slc27a5.
- Adenosine Triphosphate [endoplasmic_reticulum] + Coenzyme A [endoplasmic_reticulum] + 3Alpha,7Alpha-Dihydroxy-5Beta-Cholestanate [endoplasmic_reticulum] + 5.5421 prot_O35488 [cytoplasm] → Adenosine Monophosphate [endoplasmic_reticulum] + 3Alpha,7Alpha-Dihydroxy-5Beta-Cholestanoyl Coenzyme A [endoplasmic_reticulum] + Diphosphate [endoplasmic_reticulum]. Very-long-chain-fatty-acid-CoA ligase (EC 6.2.1.7), encoded by Slc27a2.
- Adenosine Triphosphate [endoplasmic_reticulum] + Coenzyme A [endoplasmic_reticulum] + 3Alpha,7Alpha-Dihydroxy-5Beta-Cholestanate [endoplasmic_reticulum] + 91.7931 prot_Q4LDG0 [cytoplasm] → Adenosine Monophosphate [endoplasmic_reticulum] + 3Alpha,7Alpha-Dihydroxy-5Beta-Cholestanoyl Coenzyme A [endoplasmic_reticulum] + Diphosphate [endoplasmic_reticulum]. Very-long-chain-fatty-acid-CoA ligase (EC 6.2.1.7), encoded by Slc27a5.
- Adenosine Triphosphate [peroxisome] + Coenzyme A [peroxisome] + 5.5421 prot_O35488 [cytoplasm] + 3Alpha,7Alpha,12Alpha-Trihydroxy-5Beta-Cholestanoate [peroxisome] → Adenosine Monophosphate [peroxisome] + (25R)-3Alpha,7Alpha,12Alpha-Trihydroxy-5Beta-Cholestan-26-Oyl Coenzyme A [peroxisome] + Diphosphate [peroxisome]. Very-long-chain-fatty-acid-CoA ligase (EC 6.2.1.7), encoded by Slc27a2.
- (25R)-3Alpha,7Alpha,12Alpha-Trihydroxy-5Beta-Cholestan-26-Oyl Coenzyme A [peroxisome] + 0.190221 prot_O09174 [cytoplasm] → (25S)-3Alpha,7Alpha,12Alpha-Trihydroxy-5Beta-Cholestan-26-Oyl Coenzyme A [peroxisome]. Alpha-methylacyl-CoA racemase, encoded by Amacr.
- (25S)-3Alpha,7Alpha,12Alpha-Trihydroxy-5Beta-Cholestan-26-Oyl Coenzyme A [peroxisome] + Flavin Adenine Dinucleotide Reduced [peroxisome] + Oxygen [peroxisome] + 154.412 prot_E9Q5T5 [cytoplasm] → 3Alpha,7Alpha,12Alpha-Trihydroxy-5Beta-Cholest-24-Enoyl Coenzyme A [peroxisome] + Flavin Adenine Dinucleotide Oxidized [peroxisome] + 2 Water [peroxisome]. Acyl-Coenzyme A oxidase 2, branched chain, encoded by Acox2.
- 3Alpha,7Alpha,12Alpha-Trihydroxy-5Beta-Cholest-24-Enoyl Coenzyme A [peroxisome] + Proton [peroxisome] + Nicotinamide Adenine Dinucleotide Phosphate - Reduced [peroxisome] + Oxygen [peroxisome] + 0.112645 prot_P51660 [cytoplasm] → 3A,7A,12A-Trihydroxy-5B-24-Oxocholestanoyl Coenzyme A [peroxisome] + Water [peroxisome] + Nicotinamide Adenine Dinucleotide Phosphate [peroxisome]. Hydroxysteroid (17-beta) dehydrogenase 4, encoded by Hsd17b4.
- 3Alpha,7Alpha,12Alpha-Trihydroxy-5Beta-Cholest-24-Enoyl Coenzyme A [peroxisome] + Water [peroxisome] + 0.112645 prot_P51660 [cytoplasm] → (24R,25R)-3Alpha,7Alpha,12Alpha,24-Tetrahydroxy-5Beta-Cholestan-26-Oyl Coenzyme A [peroxisome]. (24R,25R)-3alpha,7alpha,12alpha,24-tetrahydroxy-5beta-cholestanoyl- CoA hydro-lyase Bile acid biosynthesis EC:4.2.1.107, encoded by Hsd17b4.
- (25R)-3Alpha,7Alpha,12Alpha-Trihydroxy-5Beta-Cholestan-26-Oyl Coenzyme A [peroxisome] + Oxygen [peroxisome] + 0.271967 prot_Q8BTY0 [cytoplasm] → 3Alpha,7Alpha,12Alpha-Trihydroxy-5Beta-Cholest-24-Enoyl Coenzyme A [peroxisome] + Hydrogen Peroxide [peroxisome]. Acyl-Coenzyme A dehydrogenase family, member 9 Bile acid biosynthesis EC:1.3.3.6, encoded by Acad9.
- Adenosine Triphosphate [endoplasmic_reticulum] + Coenzyme A [endoplasmic_reticulum] + 5.5421 prot_O35488 [cytoplasm] + 3Alpha,7Alpha,12Alpha-Trihydroxy-5Beta-Cholestanoate [endoplasmic_reticulum] → Adenosine Monophosphate [endoplasmic_reticulum] + (25R)-3Alpha,7Alpha,12Alpha-Trihydroxy-5Beta-Cholestan-26-Oyl Coenzyme A [endoplasmic_reticulum] + Diphosphate [endoplasmic_reticulum]. Very-long-chain-fatty-acid-CoA ligase (EC 6.2.1.7), encoded by Slc27a2.
- Adenosine Triphosphate [endoplasmic_reticulum] + Cholate [endoplasmic_reticulum] + Coenzyme A [endoplasmic_reticulum] + 91.7931 prot_Q4LDG0 [cytoplasm] → Adenosine Monophosphate [endoplasmic_reticulum] + Choloyl Coenzyme A [endoplasmic_reticulum] + Diphosphate [endoplasmic_reticulum]. Cholate:CoA ligase (AMP-forming) Bile acid biosynthesis EC:6.2.1.7, encoded by Slc27a5.
- Chenodeoxycholate [endoplasmic_reticulum] + Adenosine Triphosphate [endoplasmic_reticulum] + Coenzyme A [endoplasmic_reticulum] + 91.7931 prot_Q4LDG0 [cytoplasm] → Adenosine Monophosphate [endoplasmic_reticulum] + Chenodeoxycholoyl Coenzyme A [endoplasmic_reticulum] + Diphosphate [endoplasmic_reticulum]. Chenodeoxycholate:CoA ligase (AMP-forming) Bile acid biosynthesis EC:6.2.1.7 (EC 6.2.1.3), encoded by Slc27a5.
- Chenodeoxycholate [endoplasmic_reticulum] + Adenosine Triphosphate [endoplasmic_reticulum] + Coenzyme A [endoplasmic_reticulum] + 5.5421 prot_O35488 [cytoplasm] → Adenosine Monophosphate [endoplasmic_reticulum] + Chenodeoxycholoyl Coenzyme A [endoplasmic_reticulum] + Diphosphate [endoplasmic_reticulum]. Chenodeoxycholate:CoA ligase (AMP-forming) Bile acid biosynthesis EC:6.2.1.7 (EC 6.2.1.3), encoded by Slc27a2.